AGORA2 Enterococcus faecalis Com1: Vitamin B2 metabolism
Organism: Enterococcus faecalis Com1
4 reactions and 5 genes.

1. Ferroxidase, EC 1.16.3.1
   4 Fe2+ + 4 H+ + O2 → 4 Fe3+ + 2 H2O  (cytosol)
   Genes: UO1_RS06510 or UO1_RS17810

2. GTP diphosphokinase, EC 2.7.6.5
   ATP + GTP → AMP + Guanosine 3-diphosphate 5-triphosphate + H+  (cytosol)
   Genes: UO1_RS13080 or UO1_RS15160

3. Riboflavin Kinase, EC 2.7.1.26
   ATP + Riboflavin → ADP + FMN + H+  (cytosol)
   Genes: 1158671.3.1303_17_19.peg

4. FMN Adenylyltransferase, EC 2.7.7.2
   ATP + FMN + H+ → FAD + Diphosphate  (cytosol)
   Genes: 1158671.3.1303_17_19.peg

Genes: UO1_RS06510, UO1_RS17810, 1158671.3.1303_17_19.peg, UO1_RS13080, UO1_RS15160